2-Acyl-sn-glycero-3-phosphoglycerol (n-C12:0) metabolism (SMP0695272)

Organism: Delftia acidovorans
Category: Metabolite Pathway / Metabolic
Propagated by homology from SMP0653530

Summary:
The metabolism of 1-Acyl-sn-glycero-3-phosphoethanolamine compounds represents a tightly coordinated sequence of biosynthetic and degradative processes that connect lipid metabolism with central carbon pathways such as glycolysis. The pathway typically begins with the formation of glycerol 3-phosphate, generated through the NADPH-dependent reduction of dihydroxyacetone phosphate (DHAP) by glycerol-3-phosphate dehydrogenase, linking the lipid pathway to glycolytic intermediates. This glycerol 3-phosphate then serves as a foundational scaffold for phospholipid biosynthesis. In the first acylation step, glycerol-3-phosphate acyltransferase transfers an acyl group from a corresponding acyl-CoA (such as lauroyl-, myristoyl-, or palmitoyl-CoA) to the sn-1 position, producing a lysophosphatidic acid (LysoPA) species. A second acyl chain, typically unsaturated, is added at the sn-2 position by 1-acylglycerol-3-phosphate O-acyltransferase, forming a fully acylated phosphatidic acid (PA). This PA is then activated by CDP-diglyceride synthetase using cytidine triphosphate (CTP) to yield CDP-diacylglycerol (CDP-DG), a key intermediate in the biosynthesis of phospholipids. Through the action of phosphatidylserine synthase, L-serine is incorporated to form phosphatidylserine (PS), which is subsequently decarboxylated by phosphatidylserine decarboxylase to produce phosphatidylethanolamine (PE). This PE can then undergo N-acylation of its ethanolamine headgroup, catalyzed by phospholipase A1, which transfers an additional acyl group (often saturated) from an acyl-CoA to form 1-Acyl-sn-glycero-3-phosphoethanolamine (N-acyl-PE). At this point, the N-acyl-PE molecule may function as a membrane-associated signaling or structural lipid. However, it can also be routed back into central metabolism. Glycerophosphoryl diester phosphodiesterase hydrolyzes the compound to yield 1-acyl-sn-glycerol 3-phosphate, ethanolamine, and a proton. The liberated ethanolamine is further catabolized by ethanolamine ammonia-lyase, which converts it into acetaldehyde and ammonia. Acetaldehyde is then oxidized by acetaldehyde dehydrogenase in the presence of NAD⁺ and Coenzyme A to form acetyl-CoA, a core metabolic intermediate that feeds directly into the TCA cycle or glycolysis via the acetyl-CoA.